Glycerophospholipid metabolism in Mycobacterium tuberculosis H37Rv
Subsystem of Published model iNJ661, a genome-scale metabolic model of Mycobacterium tuberculosis H37Rv. It holds 31 reactions and 20 genes.
The model file names no subsystems; reactions are grouped by the subsystem or pathway that their identifiers have in BiGG, VMH, KEGG or MetaCyc, so a group may be only a fragment of its pathway.

- 2 Phosphatidylglycerol (hexadecanoyl, methylstearoyl) ⇌ cardiolipin (dihexadecanoyl, dimethylstearoyl) + Glycerol in the cytosol. cardiolipin synthase (C16:0, C19:0) tuberculosis, no gene assigned.
- acyl phosphatidylinositol mannoside (tuberculosis) + GDP-D-mannose → acyl phosphatidylinositol mannoside di-mannose (tuberculosis) + GDP + H+ in the cytosol. Glycolipid 16-alpha-D-mannosyltransferase, encoded by mgtA [Rv0557].
- 2-Acyl-sn-glycero-3-phosphoethanolamine (n-C16:0) + H2O → sn-Glycero-3-phosphoethanolamine + H+ + Hexadecanoate (n-C16:0) in the cytosol. Lysophospholipase L2 (2-acylglycerophosphoethanolamine, n-C16:0) (EC 3.1.1.5), encoded by Rv0183.
- sn-Glycero-3-phosphoethanolamine + H2O → Ethanolamine + Glycerol 3-phosphate + H+ in the cytosol. Glycerophosphodiester phosphodiesterase (Glycerophosphoethanolamine) (EC 3.1.4.2, 3.1.4.46), encoded by glpQ2 [Rv0317c] or glpQ1 [Rv3842c].
- Glycerol 3-phosphate + Palmitoyl-ACP (n-C16:0ACP) → 1-hexadecanoyl-sn-glycerol 3-phosphate + acyl carrier protein in the cytosol. glycerol-3-phosphate acyltransferase (C16:0) (EC 2.3.1.15), encoded by plsB1 [Rv1551].
- 1-hexadecanoyl-sn-glycerol 3-phosphate + Palmitoyl-ACP (n-C16:0ACP) → acyl carrier protein + 1,2-dihexadecanoyl-sn-glycerol 3-phosphate in the cytosol. 1-hexadecanoyl-sn-glycerol 3-phosphate O-acyltransferase (n-C16:0) (EC 2.3.1.51), encoded by Rv2182c or plsC [Rv2483c].
- CTP + H+ + 1,2-dihexadecanoyl-sn-glycerol 3-phosphate → CDP-1,2-dihexadecanoylglycerol + Diphosphate in the cytosol. CDP-diacylglycerol synthetase (n-C16:0) (EC 2.7.7.41), encoded by cdsA [Rv2881c].
- CDP-1,2-dihexadecanoylglycerol + H2O → CMP + 2 H+ + 1,2-dihexadecanoyl-sn-glycerol 3-phosphate in the cytosol. CDP-Diacylglycerol pyrophostatase (n-C16:0) (EC 3.6.1.26), encoded by cdh [Rv2289].
- H2O + 1,2-dihexadecanoyl-sn-glycerol 3-phosphate → 1,2-Diacyl-sn-glycerol (dihexadecanoyl, n-C16:0) + Phosphate in the cytosol. Phosphatidate phosphatase (n-C16:0) (EC 3.1.3.4), encoded by Rv1755c.
- 1,2-Diacyl-sn-glycerol (dihexadecanoyl, n-C16:0) + ATP → ADP + H+ + 1,2-dihexadecanoyl-sn-glycerol 3-phosphate in the cytosol. diacylglycerol kinase (n-C16:0) (EC 2.7.1.107), encoded by Rv0499.
- CDP-1,2-dihexadecanoylglycerol + myo-Inositol → CMP + H+ + phosphatidyl 1D myo inositol in the cytosol. CDP diacylglycerol inositon 3-phosphatidyltransferase, encoded by pgsA1 [Rv2612c].
- CDP-1,2-dihexadecanoylglycerol + Glycerol 3-phosphate → CMP + H+ + Phosphatidylglycerophosphate (dihexadecanoyl, n-C16:0) in the cytosol. Phosphatidylglycerol synthase (n-C16:0) (EC 2.7.8.5), encoded by pgsA2 [Rv1822] or pgsA3 [Rv2746c].
- H2O + Phosphatidylglycerophosphate (dihexadecanoyl, n-C16:0) → Phosphatidylglycerol (dihexadecanoyl, n-C16:0) + Phosphate in the cytosol. phosphatidylglycerol phosphate phosphatase (n-C16:0) (EC 3.1.3.27), no gene assigned.
- CDP-1,2-dihexadecanoylglycerol + L-Serine → CMP + H+ + phosphatidylserine (dihexadecanoyl, n-C16:0) in the cytosol. Phosphatidylserine syntase (n-C16:0) (EC 2.7.8.8), encoded by pssA [Rv0436c].
- H+ + phosphatidylserine (dihexadecanoyl, n-C16:0) → CO2 + phosphatidylethanolamine (dihexadecanoyl, n-C16:0) in the cytosol. Phosphatidylserine decarboxylase (n-C16:0) (EC 4.1.1.65), encoded by psd [Rv0437c].
- 1-hexadecanoyl-sn-glycerol 3-phosphate + 10methyl stearyoyl-ACP → acyl carrier protein + 1,2-sn-glycerol 3-phosphate in the cytosol. 1-hexadecanoyl-sn-glycerol 3-phosphate O-acyltransferase, encoded by Rv2182c or plsC [Rv2483c].
- CTP + H+ + 1,2-sn-glycerol 3-phosphate → cdp diacylglycerol (C16:0, C19:0) + Diphosphate in the cytosol. CDP-diacylglycerol synthetase (C16:0, C19:0), encoded by cdsA [Rv2881c].
- cdp diacylglycerol (C16:0, C19:0) + H2O → CMP + 2 H+ + 1,2-sn-glycerol 3-phosphate in the cytosol. CDP-Diacylglycerol pyrophostatase (C16:0, C19:0), encoded by cdh [Rv2289].
- cdp diacylglycerol (C16:0, C19:0) + myo-Inositol → CMP + H+ + phosphatidyl 1D myo inositol (C16:0, C19:0) in the cytosol. CDP diacylglycerol inositon 3-phosphatidyltransferase, encoded by pgsA1 [Rv2612c].
- cdp diacylglycerol (C16:0, C19:0) + Glycerol 3-phosphate → CMP + H+ + Phosphatidylglycerophosphate (hexadecanoyl, tuberculostearoyl, C16:0, C19:0) in the cytosol. Phosphatidylglycerol synthase (C16:0,C19:0), encoded by pgsA3 [Rv2746c] or pgsA2 [Rv1822].
- Glycerol 3-phosphate + 10methyl stearyoyl-ACP → 1-Acyl-sn-glycerol 3-phosphate (branched C19:0) + acyl carrier protein in the cytosol. glycerol-3-phosphate acyltransferase (C19:0), encoded by plsB1 [Rv1551].
- 1-Acyl-sn-glycerol 3-phosphate (branched C19:0) + 10methyl stearyoyl-ACP → acyl carrier protein + 1,2-sn-glycerol 3-phosphate in the cytosol. 1-hexadecanoyl-sn-glycerol 3-phosphate O-acyltransferase, encoded by plsC [Rv2483c] or Rv2182c.
- CTP + H+ + 1,2-sn-glycerol 3-phosphate → cdp diacylglycerol (C19:0, C19:0) + Diphosphate in the cytosol. CDP-diacylglycerol synthetase (C19:0, C19:0), encoded by cdsA [Rv2881c].
- cdp diacylglycerol (C19:0, C19:0) + H2O → CMP + 2 H+ + 1,2-sn-glycerol 3-phosphate in the cytosol. CDP-Diacylglycerol pyrophostatase (C19:0), encoded by cdh [Rv2289].
- cdp diacylglycerol (C19:0, C19:0) + Glycerol 3-phosphate → CMP + H+ + Phosphatidylglycerophosphate (dituberculostearoyl, C19:0) in the cytosol. Phosphatidylglycerol synthase (C19:0), encoded by pgsA3 [Rv2746c] or pgsA2 [Rv1822].
- Glycerol 3-phosphate + NAD+ ⇌ Dihydroxyacetone phosphate + H+ + NADH in the cytosol. glycerol-3-phosphate dehydrogenase (NAD) (EC 1.1.1.8, 1.1.1.94), encoded by glpD2 [Rv3302c] or gpdA1 [Rv0564c] or gpdA2 [Rv2982c] or glpD1 [Rv2249c].
- 2-Acyl-sn-glycero-3-phosphoethanolamine (n-C16:0) + ATP + Hexadecanoate (n-C16:0) → AMP + phosphatidylethanolamine (dihexadecanoyl, n-C16:0) + Diphosphate in the cytosol. 2-acyl-glycerophospho-ethanolamine acyltransferase (n-C16:0) (EC 2.3.1.40), no gene assigned.
- 2-Acyl-sn-glycero-3-phosphoethanolamine (n-C18:0) + H2O → sn-Glycero-3-phosphoethanolamine + H+ + octadecanoate (n-C18:0) in the cytosol. Lysophospholipase L2 (2-acylglycerophosphoethanolamine, n-C18:0) (EC 3.1.1.5), encoded by Rv0183.
- 2-Acyl-sn-glycero-3-phosphoethanolamine (n-C18:0) + ATP + octadecanoate (n-C18:0) → AMP + phosphatidylethanolamine (dioctadecanoyl, n-C18:0) + Diphosphate in the cytosol. 2-acyl-glycerophospho-ethanolamine acyltransferase (n-C18:0) (EC 2.3.1.40), no gene assigned.
- CDP-1,2-dioctadecanoylglycerol + L-Serine → CMP + H+ + phosphatidylserine (dioctadecanoyl, n-C18:0) in the cytosol. Phosphatidylserine syntase (n-C18:0) (EC 2.7.8.8), encoded by pssA [Rv0436c].
- H+ + phosphatidylserine (dioctadecanoyl, n-C18:0) → CO2 + phosphatidylethanolamine (dioctadecanoyl, n-C18:0) in the cytosol. Phosphatidylserine decarboxylase (n-C18:0) (EC 4.1.1.65), encoded by psd [Rv0437c].